SRR22360822_bin.19 (ParkinsonLab/Chicken_microbiome): tetrapyrrole biosynthesis I (from glutamate)
Organism: an organism or community that the file does not name
6 reactions and 6 genes.

- 2 5-Aminolevulinate => 2 H2O + H+ + Porphobilinogen in the cytosol. 5-aminolevulinate hydro-lyase (adding 5-aminolevulinate and cyclizing; porphobilinogen-forming) (EC 4.2.1.24), encoded by k141_124673_3880_2972. KEGG R00036; MetaNetX MNXR103095.
- H2O + 4 Porphobilinogen => 4 NH3 + Hydroxymethylbilane in the cytosol. porphobilinogen:(4-[2-carboxyethyl]-3-[carboxymethyl]pyrrol-2-yl)methyltransferase (hydrolysing) (EC 2.5.1.61, 4.3.1.8), encoded by k141_124673_6420_5527. KEGG R00084; MetaNetX MNXR100658.
- Hydroxymethylbilane <=> H2O + UroporphyrinogenIII in the cytosol. Hydroxymethylbilane hydro-lyase(cyclizing) (EC 4.2.1.75), encoded by k141_124673_5494_4025. KEGG R03165; MetaNetX MNXR105139.
- 5-Aminolevulinate <=> L-Glutamate1-semialdehyde in the cytosol. (S)-4-Amino-5-oxopentanoate 4,5-aminomutase (EC 5.4.3.8), encoded by k141_124673_2960_1674. KEGG R02272; MetaNetX MNXR99850.
- H+ + NADPH + L-Glutamyl-tRNA-Glu => NADP + L-Glutamate1-semialdehyde + tRNA-Glu in the cytosol. L-glutamate-semialdehyde: NADP+ oxidoreductase(L-glutamyl-tRNA(Glu)-forming) (EC 1.2.1.70), encoded by k141_124673_7655_6444. KEGG R04109; MetaNetX MNXR100294.
- ATP + L-Glutamate + tRNA-Glu => H+ + AMP + PPi + L-Glutamyl-tRNA-Glu in the cytosol. L-Glutamate:tRNA(Glu) ligase (AMP-forming) (EC 6.1.1.17), encoded by k141_99537_397_1842. KEGG R05578; MetaNetX MNXR100295.

Genes: k141_124673_3880_2972, k141_124673_6420_5527, k141_124673_2960_1674, k141_124673_5494_4025, k141_124673_7655_6444, k141_99537_397_1842